# Phosphatidylcholine Biosynthesis PC(18:2(9Z,12Z)/20:4(5Z,8Z,11Z,14Z)) (SMP0014464, PW015335)

Organism: Homo sapiens
Category: Metabolite Pathway / Metabolic

## Summary
Phosphatidylcholines (PC) are a class of phospholipids that incorporate a phosphocholine headgroup into a diacylglycerol backbone. They are the most abundant phospholipid in eukaryotic cell membranes and has both structural and signalling roles. In eukaryotes, there exist two phosphatidylcholine biosynthesis pathways: the Kennedy pathway and the methylation pathway. The Kennedy pathway begins with the direct phosphorylation of free choline into phosphocholine followed by conversion into CDP-choline and subsequently phosphatidylcholine. It is the major synthesis route in animals. The methylation pathway involves the 3 successive methylations of phosphatidylethanolamine to form phosphatidylcholine. The first reaction of the Kennedy pathway involves the cytosol-localized enzyme choline/ethanolamine kinase catalyzing the conversion of choline into phosphocholine. Second, choline-phosphate cytidylyltransferase, localized to the endoplasmic reticulum membrane, catalyzes the conversion of phosphocholine to CDP-choline. Last, choline/ethanolaminephosphotransferase catalyzes phosphatidylcholine biosynthesis from CDP-choline. It requires either magnesium or manganese ions as cofactors. A parallel Kennedy pathway forms phosphatidylethanolamine from ethanolamine - the only difference being a different enzyme, ethanolamine-phosphate cytidylyltransferase, catalyzing the second step. Phosphatidylethanolamine is also synthesized from phosphatidylserine in the mitochondrial membrane by phosphatidylserine decarboxylase. Phosphatidylethanolamine funnels into the methylation pathway in which phosphatidylethanolamine N-methyltransferase (PEMT) then catalyzes three sequential N-methylation steps to convert phosphatidylethanolamine to phosphatidylcholine. PEMT uses S-adenosyl-L-methionine as a methyl donor.

## Reactions and transport
1. PS(18:2(9Z,12Z)/20:4(5Z,8Z,11Z,14Z)) => Carbon dioxide + PE(18:2(9Z,12Z)/20:4(5Z,8Z,11Z,14Z)); enzyme: Phosphatidylserine decarboxylase proenzyme (PISD)
2. PE(18:2(9Z,12Z)/20:4(5Z,8Z,11Z,14Z)) + S-Adenosylmethionine => S-Adenosylhomocysteine + PE-NMe(18:2(9Z,12Z)/20:4(5Z,8Z,11Z,14Z)); enzyme: Phosphatidylethanolamine N-methyltransferase (PEMT)
3. PE-NMe(18:2(9Z,12Z)/20:4(5Z,8Z,11Z,14Z)) + S-Adenosylmethionine => S-Adenosylhomocysteine + PE-NMe2(18:2(9Z,12Z)/20:4(5Z,8Z,11Z,14Z)); enzyme: Phosphatidylethanolamine N-methyltransferase (PEMT); EC 2.1.1.71
4. PE-NMe2(18:2(9Z,12Z)/20:4(5Z,8Z,11Z,14Z)) + S-Adenosylmethionine => S-Adenosylhomocysteine + PC(18:2(9Z,12Z)/20:4(5Z,8Z,11Z,14Z)); enzyme: Phosphatidylethanolamine N-methyltransferase (PEMT); EC 2.1.1.71
5. Ethanolamine + Adenosine triphosphate => Adenosine diphosphate + Hydrogen Ion + O-Phosphoethanolamine; enzyme: Choline kinase alpha (CHKA); EC 2.7.1.82
6. Cytidine triphosphate + O-Phosphoethanolamine => CDP-Ethanolamine + Pyrophosphate; enzyme: Ethanolamine-phosphate cytidylyltransferase (PCYT2); EC 2.7.7.14
7. CDP-Ethanolamine + DG(18:2(9Z,12Z)/20:4(5Z,8Z,11Z,14Z)/0:0) => Cytidine monophosphate + PE(18:2(9Z,12Z)/20:4(5Z,8Z,11Z,14Z)); enzyme: Choline/ethanolaminephosphotransferase 1 (CEPT1)
8. Choline + Adenosine triphosphate => Adenosine diphosphate + Phosphorylcholine; enzyme: Choline kinase alpha (CHKA)
9. Cytidine triphosphate + Phosphorylcholine => CDP-Choline + Pyrophosphate; enzyme: Choline-phosphate cytidylyltransferase A (PCYT1A); EC 2.7.7.15
10. DG(18:2(9Z,12Z)/20:4(5Z,8Z,11Z,14Z)/0:0) + CDP-Choline => Cytidine monophosphate + Hydrogen Ion + PC(18:2(9Z,12Z)/20:4(5Z,8Z,11Z,14Z)); enzyme: Choline/ethanolaminephosphotransferase 1 (CEPT1)

## Proteins
Phosphatidylethanolamine N-methyltransferase (PEMT, Q9UBM1); Phosphatidylserine decarboxylase proenzyme (PISD, Q9UG56); Ethanolamine-phosphate cytidylyltransferase (PCYT2, Q99447); Choline/ethanolaminephosphotransferase 1 (CEPT1, Q9Y6K0); Choline kinase alpha (CHKA, P35790); Choline-phosphate cytidylyltransferase A (PCYT1A, P49585)

## Metabolites
Adenosine diphosphate; Adenosine triphosphate; CDP-Choline; CDP-Ethanolamine; Carbon dioxide; Choline; Cytidine monophosphate; Cytidine triphosphate; DG(18:2(9Z,12Z)/20:4(5Z,8Z,11Z,14Z)/0:0); Ethanolamine; Hydrogen Ion; O-Phosphoethanolamine; PC(18:2(9Z,12Z)/20:4(5Z,8Z,11Z,14Z)); PE(18:2(9Z,12Z)/20:4(5Z,8Z,11Z,14Z)); PE-NMe(18:2(9Z,12Z)/20:4(5Z,8Z,11Z,14Z)); PE-NMe2(18:2(9Z,12Z)/20:4(5Z,8Z,11Z,14Z)); PS(18:2(9Z,12Z)/20:4(5Z,8Z,11Z,14Z)); Phosphorylcholine; Pyrophosphate; S-Adenosylhomocysteine; S-Adenosylmethionine

## References
PMID 19915674, PMID 22791820, PMID 10893425, PMID 24387990, PMID 24387991, PMID 7918629, PMID 9083101, PMID 14702039